Starch and sucrose metabolism in Meiothermus ruber (strain ATCC 35948 / DSM 1279 / VKM B-1258 / 21)
Subsystem of Path2Models BMID000000140705, a genome-scale metabolic model of Meiothermus ruber (strain ATCC 35948 / DSM 1279 / VKM B-1258 / 21). It holds 24 reactions and 26 genes.
The model assigns no subsystems; reactions are grouped by the KEGG pathway of their KEGG reaction, so a group may be only a fragment of its pathway. Arrows are two-way because the pipeline did not curate directions.

1. alpha-D-Glucose 6-phosphate ketol-isomerase (MNXR35757_i), EC 5.3.1.9
   beta-D-fructofuranose 6-phosphate(2-) ⇌ alpha-D-glucose 6-phosphate(2-)  (intracellular)
   Genes: Mrub_2801
   KEGG R02740

2. alpha-D-Glucose 1-phosphate 1,6-phosphomutase (MNXR34277_i), EC 5.4.2.10, 5.4.2.2, 5.4.2.5, 5.4.2.6, 5.4.2.8
   alpha-D-glucose 6-phosphate(2-) ⇌ alpha-D-glucose 1-phosphate(2-)  (intracellular)
   Genes: Mrub_2052 or MetaCyc_GI6U_1942_MONOMER or MetaCyc_GI6U_2096_MONOMER
   KEGG R00959

3. ATP:alpha-D-glucose-1-phosphate adenylyltransferase (MNXR33815_i), EC 2.7.7.27
   H(+) + ATP + alpha-D-glucose 1-phosphate(2-) ⇌ diphosphate(3-) + ADP-D-glucose  (intracellular)
   Genes: Mrub_0349 or MetaCyc_GI6U_354_MONOMER
   KEGG R00948

4. ADP-glucose:1,4-alpha-D-glucan 4-alpha-D-glucosyltransferase (MNXR59368_i), EC 2.4.1.21
   linear maltodextrin + ADP ⇌ ADP-D-glucose + linear maltodextrin  (intracellular)
   Genes: Mrub_0346
   KEGG R02421, R06049

5. 1,4-alpha-D-Glucan:orthophosphate alpha-D-glucosyltransferase (MNXR59323_i), EC 2.4.1.1
   linear maltodextrin + alpha-D-glucose 1-phosphate(2-) ⇌ starch + phosphate  (intracellular)
   Genes: Mrub_1001
   KEGG R02111, R06185

6. 1,4-alpha-D-Glucan glucanohydrolase (MNXR14946_i), EC 3.2.1.1
   starch ⇌ starch + H2O  (intracellular)
   Genes: Mrub_2716
   KEGG R02108, R06209

7. 1,4-alpha-D-Glucan:1,4-alpha-D-glucan 4-alpha-D-glycosyltransferase (MNXR59801_i), EC 2.4.1.25
   maltose ⇌ D-glucopyranose + linear maltodextrin  (intracellular)
   Genes: Mrub_1121 or Mrub_0307 or Mrub_2087
   KEGG R05196, R06069

8. Sucrose:1,4-alpha-D-glucan 4-alpha-D-glucosyltransferase (MNXR59287_i), EC 2.4.1.4
   sucrose + linear maltodextrin ⇌ beta-D-fructofuranose + linear maltodextrin  (intracellular)
   Genes: Mrub_0308
   KEGG R01823, R06052

9. ATP:D-fructose 6-phosphotransferase (MNXR35952_i), EC 2.7.1.1, 2.7.1.4
   H(+) + ADP + beta-D-fructofuranose 6-phosphate(2-) ⇌ beta-D-fructofuranose + ATP  (intracellular)
   Genes: Mrub_0759 or Mrub_2365
   KEGG R00760, R00867

10. sucrose alpha-glucohydrolase (MNXR11052_i), EC 3.2.1.20, 3.2.1.21, 3.2.1.22, 3.2.1.26, 3.2.1.48
   sucrose + H2O ⇌ beta-D-fructofuranose + alpha-D-glucose  (intracellular)
   Genes: Mrub_0307 or Mrub_2087
   KEGG R00802, R06088

11. ATP:alpha-D-glucose 6-phosphotransferase (MNXR14890_i), EC 2.7.1.1, 2.7.1.2
   H(+) + alpha-D-glucose 6-phosphate(2-) + ADP ⇌ ATP + alpha-D-glucose  (intracellular)
   Genes: Mrub_0493
   KEGG R01786

12. D-Glucoside glucohydrolase (MNXR59493_i), EC 3.2.1.21
   H2O + D-glucoside ⇌ a primary alcohol + alpha-D-glucose  (intracellular)
   Genes: Mrub_0288 or Mrub_1082
   KEGG R03527

13. maltose glucohydrolase (MNXR14508_i), EC 3.2.1.20
   maltose + H2O ⇌ 2 alpha-D-glucose  (intracellular)
   Genes: Mrub_0307 or Mrub_2087 or Mrub_1121
   KEGG R00028, R06084

14. alpha-D-Glucose 6-phosphate phosphohydrolase (MNXR14892_i), EC 3.1.3.9
   H2O + alpha-D-glucose 6-phosphate(2-) ⇌ phosphate + alpha-D-glucose  (intracellular)
   Genes: Mrub_0493
   KEGG R01788

15. sucrose:phosphate alpha-D-glucosyltransferase (MNXR34806_i), EC 2.4.1.7
   sucrose + phosphate ⇌ beta-D-fructofuranose + alpha-D-glucose 1-phosphate(2-)  (intracellular)
   Genes: Mrub_3029
   KEGG R00803, R06034

16. ADP-glucose: D-glucose 1-alpha-D-glucosyltransferase (MNXR8749_i), EC 2.4.1.245
   H(+) + alpha,alpha-trehalose + ADP ⇌ D-glucopyranose + ADP-D-glucose  (intracellular)
   Genes: MetaCyc_GI6U_2763_MONOMER
   KEGG R08946

17. UDPglucose:D-glucose-6-phosphate 1-alpha-D-glucosyltransferase (MNXR59394_i), EC 2.4.1.15
   H(+) + UDP + alpha,alpha-trehalose 6-phosphate(2-) ⇌ alpha-D-glucose 6-phosphate(2-) + UDP-D-glucose(2-)  (intracellular)
   Genes: Mrub_2718 or MetaCyc_GI6U_2765_MONOMER
   KEGG R02737, R06226

18. UDP-glucose:NAD+ 6-oxidoreductase (MNXR24865_i), EC 1.1.1.22
   H2O + UDP-D-glucose(2-) + 2 NAD(+) ⇌ 3 H(+) + 2 NADH(2-) + UDP-alpha-D-glucuronate(3-)  (intracellular)
   Genes: MetaCyc_GI6U_364_MONOMER
   KEGG R00286

19. cellobiose glucohydrolase (MNXR14507_i), EC 3.2.1.21
   H2O + cellobiose ⇌ 2 beta-D-glucose  (intracellular)
   Genes: Mrub_0288 or Mrub_1082
   KEGG R00026

20. 1,4-beta-D-Glucan glucohydrolase (MNXR35780_i), EC 3.2.1.21
   H2O + Cellulose ⇌ beta-D-glucose + Cellulose  (intracellular)
   Genes: Mrub_0288 or Mrub_1082
   KEGG R02887, R06077

21. Trehalose-6-phosphate phosphohydrolase (MNXR5121_i), EC 3.1.3.12
   H2O + alpha,alpha-trehalose 6-phosphate(2-) ⇌ alpha,alpha-trehalose + phosphate  (intracellular)
   Genes: Mrub_2717 or MetaCyc_GI6U_2764_MONOMER
   KEGG R02778, R06228

22. Maltose alpha-D-glucosylmutase (MNXR3648_i), EC 5.4.99.16, 5.4.99.6
   alpha,alpha-trehalose ⇌ maltose  (intracellular)
   Genes: Mrub_2716
   KEGG R01557, R06218

23. beta-D-Glucose 1-phosphate 1,6-phosphomutase (MNXR6562_i), EC 5.4.2.6
   beta-D-glucose 1-phosphate(2-) ⇌ beta-D-glucose 6-phosphate(2-)  (intracellular)
   KEGG R02728

24. D-xylose xylohydrolase (MNXR14817_i), EC 3.2.1.37
   H2O + 1,4-beta-D-Xylan ⇌ D-xylose + 1,4-beta-D-Xylan  (intracellular)
   Genes: Mrub_0289
   KEGG R01433, R06203

Genes: Mrub_2801, Mrub_2052, MetaCyc_GI6U_1942_MONOMER, MetaCyc_GI6U_2096_MONOMER, Mrub_0493, Mrub_0759, Mrub_2365, Mrub_0288, Mrub_1082, Mrub_0289, Mrub_0307, Mrub_2087, Mrub_2718, MetaCyc_GI6U_2765_MONOMER, Mrub_0349, MetaCyc_GI6U_354_MONOMER, Mrub_2717, MetaCyc_GI6U_2764_MONOMER, Mrub_2716, Mrub_1121, Mrub_1001, Mrub_0308, Mrub_0346, Mrub_3029, MetaCyc_GI6U_364_MONOMER, MetaCyc_GI6U_2763_MONOMER